One subsystem of blankName (saracardoso/Metabolic_Models), a genome-scale metabolic model of Homo sapiens: 56 reactions and 3 genes.

1. MAR02591, EC 2.3.1.21
   CoA + O-acetylcarnitine → acetyl-CoA + L-carnitine  (cytosol)
   Genes: CPT1A or CPT1C or CPT1B
   Evidence: PMID 14598172, 2351134, 6361812, 8132483 Closed in the default model.

2. MAR00159, EC 2.3.1.21
   butyryl-CoA + L-carnitine ⇌ CoA + O-butanoylcarnitine  (cytosol)
   Genes: CPT1A or CPT1C or CPT1B
   Evidence: PMID 12133002, 4475632, 5810070

3. MAR02594, EC 2.3.1.21
   CoA + O-propanoylcarnitine ⇌ L-carnitine + propanoyl-CoA  (cytosol)
   Genes: CPT1A or CPT1C or CPT1B
   Evidence: PMID 12133002, 4475632, 5810070

4. MAR02599, EC 2.3.1.21
   CoA + malonyl-carnitin ⇌ L-carnitine + malonyl-CoA  (cytosol)
   Genes: CPT1A or CPT1C or CPT1B
   Evidence: PMID 1735445, 1988962, 2355017, 6361812, 7892212

5. MAR02602, EC 2.3.1.21
   CoA + dodecanoylcarnitine ⇌ lauroyl-CoA + L-carnitine  (cytosol)
   Genes: CPT1A or CPT1C or CPT1B

6. MAR02605, EC 2.3.1.21
   CoA + tridecanoylcarnitine ⇌ L-carnitine + tridecanoyl-CoA  (cytosol)
   Genes: CPT1A or CPT1C or CPT1B

7. MAR02611, EC 2.3.1.21
   (9E)-tetradecenoyl-CoA + L-carnitine ⇌ CoA + tetradecenoylcarnitine(5)  (cytosol)
   Genes: CPT1A or CPT1C or CPT1B

8. MAR02614, EC 2.3.1.21
   (7Z)-tetradecenoyl-CoA + L-carnitine ⇌ CoA + tetradecenoylcarnitine(7)  (cytosol)
   Genes: CPT1A or CPT1C or CPT1B

9. MAR02620, EC 2.3.1.21
   5-tetradecenoyl-CoA + L-carnitine ⇌ CoA + tetradecenoylcarnitine(9)  (cytosol)
   Genes: CPT1A or CPT1C or CPT1B

10. MAR02623, EC 2.3.1.21
   CoA + pentadecanoylcarnitine ⇌ L-carnitine + pentadecanoyl-CoA  (cytosol)
   Genes: CPT1A or CPT1C or CPT1B

11. MAR02633, EC 2.3.1.21
   7-hexadecenoyl-CoA + L-carnitine → CoA + hexadecenoylcarnitine(9)  (cytosol)
   Genes: CPT1A or CPT1C or CPT1B Closed in the default model.

12. MAR02642, EC 2.3.1.21
   CoA + heptadecanoylcarnitine ⇌ heptadecanoyl-CoA + L-carnitine  (cytosol)
   Genes: CPT1A or CPT1C or CPT1B

13. MAR02648, EC 2.3.1.21
   (10Z)-heptadecenoyl-CoA + L-carnitine ⇌ CoA + heptadecenoylcarnitine(7)  (cytosol)
   Genes: CPT1A or CPT1C or CPT1B

14. MAR02651, EC 2.3.1.21
   9-heptadecenoyl-CoA + L-carnitine ⇌ CoA + heptadecenoylcarnitine(8)  (cytosol)
   Genes: CPT1A or CPT1C or CPT1B

15. MAR02654, EC 2.3.1.21
   CoA + stearoylcarnitine ⇌ L-carnitine + stearoyl-CoA  (cytosol)
   Genes: CPT1A or CPT1C or CPT1B

16. MAR02657, EC 2.3.1.21
   (13Z)-octadecenoyl-CoA + L-carnitine ⇌ CoA + octadecenoylcarnitine(5)  (cytosol)
   Genes: CPT1A or CPT1C or CPT1B

17. MAR02660, EC 2.3.1.21
   CoA + octadecenoylcarnitine(7) ⇌ cis-vaccenoyl-CoA + L-carnitine  (cytosol)
   Genes: CPT1A or CPT1C or CPT1B

18. MAR02663, EC 2.3.1.21
   CoA + L-oleoylcarnitine ⇌ L-carnitine + oleoyl-CoA  (cytosol)
   Genes: CPT1A or CPT1C or CPT1B
   Evidence: PMID 1735445, 1988962, 2355017, 6361812, 7892212

19. MAR02666, EC 2.3.1.21
   (9E)-octadecenoyl-CoA + L-carnitine ⇌ (9E)-octadecenoylcarnitine + CoA  (cytosol)
   Genes: CPT1A or CPT1C or CPT1B

20. MAR02669, EC 2.3.1.21
   (7Z)-octadecenoyl-CoA + L-carnitine ⇌ CoA + octadecenoylcarnitine(11)  (cytosol)
   Genes: CPT1A or CPT1C or CPT1B

21. MAR02672, EC 2.3.1.21
   (6Z,9Z)-octadecadienoyl-CoA + L-carnitine ⇌ (6Z,9Z)-octadecadienoylcarnitine + CoA  (cytosol)
   Genes: CPT1A or CPT1C or CPT1B

22. MAR02675, EC 2.3.1.21
   CoA + nonadecanoylcarnitine ⇌ L-carnitine + nonadecanoyl-CoA  (cytosol)
   Genes: CPT1A or CPT1C or CPT1B

23. MAR02678, EC 2.3.1.21
   CoA + eicosanoylcarnitine ⇌ eicosanoyl-CoA + L-carnitine  (cytosol)
   Genes: CPT1A or CPT1C or CPT1B

24. MAR02681, EC 2.3.1.21
   (13Z)-eicosenoyl-CoA + L-carnitine ⇌ CoA + eicosenoylcarnitine(7)  (cytosol)
   Genes: CPT1A or CPT1C or CPT1B

25. MAR02684, EC 2.3.1.21
   (11Z)-eicosenoyl-CoA + L-carnitine ⇌ CoA + eicosenoylcarnitine(9)  (cytosol)
   Genes: CPT1A or CPT1C or CPT1B

26. MAR02687, EC 2.3.1.21
   9-eicosenoyl-CoA + L-carnitine ⇌ CoA + eicosenoylcarnitine(11)  (cytosol)
   Genes: CPT1A or CPT1C or CPT1B

27. MAR02690, EC 2.3.1.21
   (8Z,11Z)-eicosadienoyl-CoA + L-carnitine ⇌ (8Z,11Z)-eicosadienoylcarnitine + CoA  (cytosol)
   Genes: CPT1A or CPT1C or CPT1B

28. MAR02693, EC 2.3.1.21
   (5Z,8Z,11Z)-eicosatrienoyl-CoA + L-carnitine ⇌ (5Z,8Z,11Z)-eicosatrienoylcarnitine + CoA  (cytosol)
   Genes: CPT1A or CPT1C or CPT1B

29. MAR02699, EC 2.3.1.21
   CoA + heneicosanoylcarnitine ⇌ heneicosanoyl-CoA + L-carnitine  (cytosol)
   Genes: CPT1A or CPT1C or CPT1B

30. MAR02702, EC 2.3.1.21
   CoA + docosanoylcarnitine ⇌ docosanoyl-CoA + L-carnitine  (cytosol)
   Genes: CPT1A or CPT1C or CPT1B

31. MAR02705, EC 2.3.1.21
   (13Z)-docosenoyl-CoA + L-carnitine ⇌ CoA + docosenoylcarnitine  (cytosol)
   Genes: CPT1A or CPT1C or CPT1B

32. MAR02708, EC 2.3.1.21
   (11Z)-docosenoyl-CoA + L-carnitine ⇌ CoA + docosenoylcarnitine(11)  (cytosol)
   Genes: CPT1A or CPT1C or CPT1B

33. MAR02711, EC 2.3.1.21
   CoA + octadecatrienoylcarnitine ⇌ L-carnitine + linolenoyl-CoA  (cytosol)
   Genes: CPT1A or CPT1C or CPT1B

34. MAR02714, EC 2.3.1.21
   (6Z,9Z,12Z,15Z)-octadecatetraenoyl-CoA + L-carnitine ⇌ (6Z,9Z,12Z,15Z)-octadecatetraenoylcarnitine + CoA  (cytosol)
   Genes: CPT1A or CPT1C or CPT1B

35. MAR02717, EC 2.3.1.21
   (8Z,11Z,14Z,17Z)-eicosatetraenoyl-CoA + L-carnitine ⇌ (8Z,11Z,14Z,17Z)-eicosatetraenoylcarnitine + CoA  (cytosol)
   Genes: CPT1A or CPT1C or CPT1B

36. MAR02720, EC 2.3.1.21
   (5Z,8Z,11Z,14Z,17Z)-eicosapentaenoyl-CoA + L-carnitine ⇌ (5Z,8Z,11Z,14Z,17Z)-eicosapentaenoylcarnitine + CoA  (cytosol)
   Genes: CPT1A or CPT1C or CPT1B

37. MAR02726, EC 2.3.1.21
   (7Z,10Z,13Z,16Z,19Z)-docosapentaenoyl-CoA + L-carnitine ⇌ (7Z,10Z,13Z,16Z,19Z)-docosapentaenoylcarnitine + CoA  (cytosol)
   Genes: CPT1A or CPT1C or CPT1B

38. MAR02730, EC 2.3.1.21
   (4Z,7Z,10Z,13Z,16Z,19Z)-docosahexaenoyl-CoA + L-carnitine ⇌ CoA + docosahexaenoylcarnitine  (cytosol)
   Genes: CPT1A or CPT1C or CPT1B

39. MAR02733, EC 2.3.1.21
   (11Z,14Z,17Z)-eicosatrienoyl-CoA + L-carnitine ⇌ (11Z,14Z,17Z)-eicosatrienoylcarnitine + CoA  (cytosol)
   Genes: CPT1A or CPT1C or CPT1B

40. MAR02736, EC 2.3.1.21
   13,16,19-docosatrienoyl-CoA + L-carnitine ⇌ 13,16,19-docosatrienoylcarnitine + CoA  (cytosol)
   Genes: CPT1A or CPT1C or CPT1B

41. MAR02739, EC 2.3.1.21
   10,13,16,19-docosatetraenoyl-CoA + L-carnitine ⇌ 10,13,16,19-docosatetraenoylcarnitine + CoA  (cytosol)
   Genes: CPT1A or CPT1C or CPT1B

42. MAR02746, EC 2.3.1.21
   CoA + gamma-linolenoylcarnitine ⇌ gamma-linolenoyl-CoA + L-carnitine  (cytosol)
   Genes: CPT1A or CPT1C or CPT1B

43. MAR02752, EC 2.3.1.21
   CoA + eicosatrienoylcarnitine ⇌ dihomo-gamma-linolenoyl-CoA + L-carnitine  (cytosol)
   Genes: CPT1A or CPT1C or CPT1B

44. MAR02755, EC 2.3.1.21
   arachidonyl-carnitine + CoA ⇌ arachidonyl-CoA + L-carnitine  (cytosol)
   Genes: CPT1A or CPT1C or CPT1B
   Evidence: PMID 1735445, 1988962, 2355017, 6361812, 7892212

45. MAR02759, EC 2.3.1.21
   (7Z,10Z,13Z,16Z)-docosatetraenoyl-CoA + L-carnitine ⇌ CoA + ocosatetraenoylcarnitine  (cytosol)
   Genes: CPT1A or CPT1C or CPT1B

46. MAR02762, EC 2.3.1.21
   (4Z,7Z,10Z,13Z,16Z)-docosapentaenoyl-CoA + L-carnitine ⇌ (4Z,7Z,10Z,13Z,16Z)-docosapentaenoylcarnitine + CoA  (cytosol)
   Genes: CPT1A or CPT1C or CPT1B

47. MAR02768, EC 2.3.1.21
   (11Z,14Z)-eicosadienoyl-CoA + L-carnitine ⇌ CoA + eicosadienoylcarnitine  (cytosol)
   Genes: CPT1A or CPT1C or CPT1B

48. MAR02771, EC 2.3.1.21
   (13Z,16Z)-docosadienoyl-CoA + L-carnitine ⇌ (13Z,16Z)-docosadienoylcarnitine + CoA + H+  (cytosol)
   Genes: CPT1A or CPT1C or CPT1B

49. MAR02774, EC 2.3.1.21
   10,13,16-docosatrienoyl-CoA + L-carnitine ⇌ 10,13,16-docosatrienoylcarnitine + CoA  (cytosol)
   Genes: CPT1A or CPT1C or CPT1B

50. MAR02877, EC 2.3.1.21
   12,15,18,21-tetracosatetraenoyl-CoA + L-carnitine ⇌ 12,15,18,21-tetracosatetraenoylcarnitine + CoA  (cytosol)
   Genes: CPT1A or CPT1C or CPT1B

51. MAR03032, EC 2.3.1.21
   CoA + L-octanoylcarnitine ⇌ L-carnitine + octanoyl-CoA  (cytosol)
   Genes: CPT1A or CPT1C or CPT1B
   Evidence: PMID 1735445, 1988962, 2355017, 6361812, 7892212

52. MAR03521
   4(R),8-dimethyl-nonanoyl-CoA + L-carnitine ⇌ 4,8-dimethylnonanoylcarnitine + CoA  (cytosol)

53. MAR02608, EC 2.3.1.21
   CoA + tetradecanoylcarnitine → L-carnitine + myristoyl-CoA  (cytosol)
   Genes: CPT1A or CPT1C or CPT1B Closed in the default model.

54. MAR02626, EC 2.3.1.21
   CoA + L-palmitoylcarnitine → L-carnitine + palmitoyl-CoA  (cytosol)
   Genes: CPT1A or CPT1C or CPT1B
   Evidence: PMID 1735445, 1988962, 2355017, 6361812, 7892212, 14517221, 9691089, 11790793, 14711372, 11356169, 9344464 Closed in the default model.

55. MAR02636, EC 2.3.1.21
   CoA + palmitoleoyl-carnitine → L-carnitine + palmitoleoyl-CoA  (cytosol)
   Genes: CPT1A or CPT1C or CPT1B
   Evidence: PMID 1735445, 1988962, 2355017, 6361812, 7892212 Closed in the default model.

56. MAR02742, EC 2.3.1.21
   CoA + linoleic-carnitine → L-carnitine + linoleoyl-CoA  (cytosol)
   Genes: CPT1A or CPT1C or CPT1B
   Evidence: PMID 1735445, 1988962, 2355017, 6361812, 7892212 Closed in the default model.

Subsystem: Carnitine shuttle (cytosolic)